Amino Acid Metabolism in an organism that the file does not name
Subsystem of Published model iVM679, a genome-scale metabolic model of an organism that the file does not name. It holds 2 reactions.
The model file names no subsystems; reactions are grouped by the subsystem or pathway that their identifiers have in BiGG, VMH, KEGG or MetaCyc, so a group may be only a fragment of its pathway.

1. puta3 (PUTA3), EC 1.2.1.88, 1.5.1.12
   glu5sa + h2o + nad => glu-L + 2 h + nadh  (cytoplasm)

2. L-alanine dehydrogenase (ALAD_L), EC 1.4.1.1
   ala-L + h2o + nad => h + nadh + nh4 + pyr  (cytoplasm)